Fatty acid elongation in Homo sapiens
Subsystem of SK_MEL_2_Zielinski_2017_core (PhysiCelldFBA/dfba_sbml_models), a genome-scale metabolic model of Homo sapiens. It holds 4 reactions and 2 genes.
The model file names no subsystems; reactions are grouped by the subsystem or pathway that their identifiers have in BiGG, VMH, KEGG or MetaCyc, so a group may be only a fragment of its pathway.

reaction | equation | compartment | EC | gene rule | PMID
DESAT16_2: palmitoyl-CoA desaturase (n-C16:0CoA -> n-C16:1CoA) | H+ + NADH + O2 + Palmitoyl-CoA (n-C16:0CoA) => 2 H2O + Hexadecenoyl-CoA (n-C16:1CoA) + NAD+ | cytosol | - | SCD | -
FAS180COA: fatty-acyl-CoA synthase (n-C18:0CoA) | 3 H+ + Malonyl-CoA + 2 NADPH + Palmitoyl-CoA (n-C16:0CoA) => CO2 + CoA + H2O + 2 NADP+ + Stearoyl-CoA (n-C18:0CoA) | cytosol | 2.3.1.86 | FASN | -
DESAT18_3: stearoyl-CoA desaturase (n-C18:0CoA -> n-C18:1CoA) | H+ + NADH + O2 + Stearoyl-CoA (n-C18:0CoA) => 2 H2O + NAD+ + Octadecenoyl-CoA (n-C18:1CoA) | cytosol | - | SCD | -
KAS8: b-ketoacyl synthetase (palmitate, n-C16:0) | Acetyl-CoA + 20 H+ + 7 Malonyl-CoA + 14 NADPH => 7 CO2 + 8 CoA + 6 H2O + Hexadecanoate (n-C16:0) + 14 NADP+ | cytosol | 2.3.1.41, 2.3.1.85 | FASN | -

Genes: SCD, FASN